A KEGG organism pathway
Organism: Epinephelus fuscoguttatus (brown-marbled grouper) (Eukaryotes > Animals > Fishes > other Teleostei) (part 2 of 2)
Derived from the reference map by orthology, which does not show that the pathway is active here.

Reaction sequence 2
(24) 3-Oxohexanoyl-CoA <=> Butanoyl-CoA + Acetyl-CoA. Acetyl-CoA + Butanoyl-CoA <=> CoA + 3-Oxohexanoyl-CoA (R01177, EC 2.3.1.16, 2.3.1.9). Catalysed by acetyl-CoA C-acetyltransferase: acat2 (125896912), acat1 (125897985); acetyl-CoA acyltransferase 2: acaa2; acetyl-CoA acyltransferase: hadhb; acetyl-CoA acyltransferase 1: acaa1.
(25) Butanoyl-CoA <=> Crotonoyl-CoA. Butanoyl-CoA + FAD <=> FADH2 + Crotonoyl-CoA (R01175, EC 1.3.3.6, 1.3.8.1, 1.3.8.7). Catalysed by acyl-CoA oxidase: acox3, acox1; butyryl-CoA dehydrogenase: acads; acyl-CoA dehydrogenase: acadm; short-chain 2-methylacyl-CoA dehydrogenase: acadsb.
(26) Crotonoyl-CoA <=> (S)-3-Hydroxybutanoyl-CoA. (S)-3-Hydroxybutanoyl-CoA <=> Crotonoyl-CoA + H2O (R03026, EC 4.2.1.17). Catalysed by enoyl-CoA hydratase: echs1; enoyl-CoA hydratase / 3-hydroxyacyl-CoA dehydrogenase / 3,2-trans-enoyl-CoA isomerase: ehhadh; enoyl-CoA hydratase / long-chain 3-hydroxyacyl-CoA dehydrogenase: hadhaa, hadhab.
(27) (S)-3-Hydroxybutanoyl-CoA <=> Acetoacetyl-CoA. (S)-3-Hydroxybutanoyl-CoA + NAD+ <=> Acetoacetyl-CoA + NADH + H+ (R01975, EC 1.1.1.35). Catalysed by 3-hydroxyacyl-CoA dehydrogenase: 125881890, hadh; enoyl-CoA hydratase / 3-hydroxyacyl-CoA dehydrogenase / 3,2-trans-enoyl-CoA isomerase: ehhadh.
(28) Acetoacetyl-CoA <=> Acetyl-CoA. 2 Acetyl-CoA <=> CoA + Acetoacetyl-CoA (R00238, EC 2.3.1.16, 2.3.1.9). Catalysed by acetyl-CoA C-acetyltransferase: acat2, acat1; acetyl-CoA acyltransferase 2: acaa2; acetyl-CoA acyltransferase: hadhb; acetyl-CoA acyltransferase 1: acaa1.

Reaction sequence 3
(1) Acyl-CoA + Acetyl-CoA => 3-Oxoacyl-CoA. Acyl-CoA + Acetyl-CoA <=> CoA + 3-Oxoacyl-CoA (R00391, EC 2.3.1.16). Catalysed by acetyl-CoA acyltransferase 2: acaa2; acetyl-CoA acyltransferase: hadhb.
(2) 3-Oxoacyl-CoA => (3S)-3-Hydroxyacyl-CoA. (3S)-3-Hydroxyacyl-CoA + NAD+ <=> 3-Oxoacyl-CoA + NADH + H+ (R01778, EC 1.1.1.211, 1.1.1.35). Catalysed by 3-hydroxyacyl-CoA dehydrogenase: 125881890, hadh; enoyl-CoA hydratase / long-chain 3-hydroxyacyl-CoA dehydrogenase: hadhaa, hadhab.
(3) (3S)-3-Hydroxyacyl-CoA => trans-2,3-Dehydroacyl-CoA. (3S)-3-Hydroxyacyl-CoA <=> trans-2,3-Dehydroacyl-CoA + H2O (R02685, EC 4.2.1.17). Catalysed by enoyl-CoA hydratase: echs1; enoyl-CoA hydratase / long-chain 3-hydroxyacyl-CoA dehydrogenase: hadhaa, hadhab.
(4) trans-2,3-Dehydroacyl-CoA => Acyl-CoA. Acyl-CoA + NADP+ <=> trans-2,3-Dehydroacyl-CoA + NADPH + H+ (R07162, EC 1.3.1.38). Catalysed by mitochondrial enoyl-[acyl-carrier protein] reductase / trans-2-enoyl-CoA reductase: mecr.
(5) From the substrate of step 1: Butanoyl-CoA + Acetyl-CoA <=> 3-Oxohexanoyl-CoA. Reaction R01177 (acat2, acat1, acaa2, hadhb, acaa1), as in step 24 of reaction sequence 2.
(6) 3-Oxohexanoyl-CoA <=> (S)-Hydroxyhexanoyl-CoA. Reaction R04748 (125881890, hadh, ehhadh, hadhaa, hadhab), as in step 23 of reaction sequence 2.
(7) (S)-Hydroxyhexanoyl-CoA <=> trans-Hex-2-enoyl-CoA. Reaction R04749 (echs1, ehhadh, hadhaa, hadhab), as in step 22 of reaction sequence 2.
(8) trans-Hex-2-enoyl-CoA => Hexanoyl-CoA. trans-Hex-2-enoyl-CoA + NADPH + H+ <=> Hexanoyl-CoA + NADP+ (R06985, EC 1.3.1.38). Catalysed by mitochondrial enoyl-[acyl-carrier protein] reductase / trans-2-enoyl-CoA reductase: mecr.
(9) Hexanoyl-CoA + Acetyl-CoA <=> 3-Oxooctanoyl-CoA. Reaction R04747 (acaa2, hadhb, acaa1), as in step 20 of reaction sequence 2.
(10) 3-Oxooctanoyl-CoA <=> (S)-3-Hydroxyoctanoyl-CoA. Reaction R04745 (125881890, hadh, ehhadh, hadhaa, hadhab), as in step 19 of reaction sequence 2.
(11) (S)-3-Hydroxyoctanoyl-CoA <=> trans-Oct-2-enoyl-CoA. Reaction R04746 (echs1, ehhadh, hadhaa, hadhab), as in step 18 of reaction sequence 2.
(12) trans-Oct-2-enoyl-CoA => Octanoyl-CoA. Octanoyl-CoA + NADP+ <=> trans-Oct-2-enoyl-CoA + NADPH + H+ (R03776, EC 1.3.1.38). Catalysed by mitochondrial enoyl-[acyl-carrier protein] reductase / trans-2-enoyl-CoA reductase: mecr.
(13) Octanoyl-CoA + Acetyl-CoA <=> 3-Oxodecanoyl-CoA. Reaction R03778 (acaa2, hadhb, acaa1), as in step 16 of reaction sequence 2.
(14) 3-Oxodecanoyl-CoA <=> (S)-Hydroxydecanoyl-CoA. Reaction R04743 (125881890, hadh, ehhadh, hadhaa, hadhab), as in step 15 of reaction sequence 2.
(15) (S)-Hydroxydecanoyl-CoA <=> trans-Dec-2-enoyl-CoA. Reaction R04744 (echs1, ehhadh, hadhaa, hadhab), as in step 14 of reaction sequence 2.
(16) trans-Dec-2-enoyl-CoA => Decanoyl-CoA. Decanoyl-CoA + NADP+ <=> trans-Dec-2-enoyl-CoA + NADPH + H+ (R04753, EC 1.3.1.38). Catalysed by mitochondrial enoyl-[acyl-carrier protein] reductase / trans-2-enoyl-CoA reductase: mecr.
(17) Decanoyl-CoA + Acetyl-CoA <=> 3-Oxododecanoyl-CoA. Reaction R04742 (acaa2, hadhb, acaa1), as in step 12 of reaction sequence 2.
(18) 3-Oxododecanoyl-CoA <=> (S)-3-Hydroxydodecanoyl-CoA. Reaction R04741 (125881890, hadh, ehhadh, hadhaa, hadhab), as in step 11 of reaction sequence 2.
(19) (S)-3-Hydroxydodecanoyl-CoA <=> 2-trans-Dodecenoyl-CoA. Reaction R04170 (echs1, ehhadh, hadhaa, hadhab), as in step 10 of reaction sequence 2.
(20) 2-trans-Dodecenoyl-CoA => Lauroyl-CoA. Lauroyl-CoA + NADP+ <=> 2-trans-Dodecenoyl-CoA + NADPH + H+ (R03856, EC 1.3.1.38). Catalysed by mitochondrial enoyl-[acyl-carrier protein] reductase / trans-2-enoyl-CoA reductase: mecr.
(21) Lauroyl-CoA + Acetyl-CoA <=> 3-Oxotetradecanoyl-CoA. Reaction R03858 (acaa2, hadhb, acaa1), as in step 8 of reaction sequence 2.
(22) 3-Oxotetradecanoyl-CoA <=> (S)-3-Hydroxytetradecanoyl-CoA. Reaction R04739 (125881890, hadh, ehhadh, hadhaa, hadhab), as in step 7 of reaction sequence 2.
(23) (S)-3-Hydroxytetradecanoyl-CoA <=> trans-Tetradec-2-enoyl-CoA. Reaction R04740 (echs1, ehhadh, hadhaa, hadhab), as in step 6 of reaction sequence 2.
(24) trans-Tetradec-2-enoyl-CoA => Tetradecanoyl-CoA. Tetradecanoyl-CoA + NADP+ <=> trans-Tetradec-2-enoyl-CoA + NADPH + H+ (R03989, EC 1.3.1.38). Catalysed by mitochondrial enoyl-[acyl-carrier protein] reductase / trans-2-enoyl-CoA reductase: mecr.
(25) Tetradecanoyl-CoA + Acetyl-CoA <=> 3-Oxopalmitoyl-CoA. Reaction R03991 (acaa2, hadhb, acaa1), as in step 4 of reaction sequence 2.
(26) 3-Oxopalmitoyl-CoA <=> (S)-3-Hydroxyhexadecanoyl-CoA. Reaction R04737 (125881890, hadh, ehhadh, hadhaa, hadhab), as in step 3 of reaction sequence 2.
(27) (S)-3-Hydroxyhexadecanoyl-CoA <=> trans-Hexadec-2-enoyl-CoA. Reaction R04738 (echs1, ehhadh, hadhaa, hadhab), as in step 2 of reaction sequence 2.
(28) trans-Hexadec-2-enoyl-CoA => Palmitoyl-CoA. Palmitoyl-CoA + NADP+ <=> trans-Hexadec-2-enoyl-CoA + NADPH + H+ (R01278, EC 1.3.1.38). Catalysed by mitochondrial enoyl-[acyl-carrier protein] reductase / trans-2-enoyl-CoA reductase: mecr.

Reaction sequence 4
(1) (6Z,9Z,12Z,15Z,18Z,21Z)-Tetracosahexaenoyl-CoA => (2E,6Z,9Z,12Z,15Z,18Z,21Z)-Tetracosaheptaenoyl-CoA. (6Z,9Z,12Z,15Z,18Z,21Z)-Tetracosahexaenoyl-CoA + Oxygen <=> (2E,6Z,9Z,12Z,15Z,18Z,21Z)-Tetracosaheptaenoyl-CoA + Hydrogen peroxide (R07934, EC 1.3.3.6). Catalysed by acyl-CoA oxidase: acox3, acox1.
(2) (2E,6Z,9Z,12Z,15Z,18Z,21Z)-Tetracosaheptaenoyl-CoA => (3R,6Z,9Z,12Z,15Z,18Z,21Z)-3-Hydroxytetracosahexaenoyl-CoA. (3R,6Z,9Z,12Z,15Z,18Z,21Z)-3-Hydroxytetracosahexaenoyl-CoA <=> (2E,6Z,9Z,12Z,15Z,18Z,21Z)-Tetracosaheptaenoyl-CoA + H2O (R07935, EC 4.2.1.119). Catalysed by (3R)-3-hydroxyacyl-CoA dehydrogenase / 3a,7a,12a-trihydroxy-5b-cholest-24-enoyl-CoA hydratase / enoyl-CoA hydratase 2: hsd17b4 (125890843).
(3) (3R,6Z,9Z,12Z,15Z,18Z,21Z)-3-Hydroxytetracosahexaenoyl-CoA => (6Z,9Z,12Z,15Z,18Z,21Z)-3-Oxotetracosahexaenoyl-CoA. (3R,6Z,9Z,12Z,15Z,18Z,21Z)-3-Hydroxytetracosahexaenoyl-CoA + NAD+ <=> (6Z,9Z,12Z,15Z,18Z,21Z)-3-Oxotetracosahexaenoyl-CoA + NADH + H+ (R07936, EC 1.1.1.-). Catalysed by (3R)-3-hydroxyacyl-CoA dehydrogenase / 3a,7a,12a-trihydroxy-5b-cholest-24-enoyl-CoA hydratase / enoyl-CoA hydratase 2: hsd17b4.
(4) (6Z,9Z,12Z,15Z,18Z,21Z)-3-Oxotetracosahexaenoyl-CoA => (4Z,7Z,10Z,13Z,16Z,19Z)-Docosahexaenoyl-CoA. (4Z,7Z,10Z,13Z,16Z,19Z)-Docosahexaenoyl-CoA + Acetyl-CoA <=> CoA + (6Z,9Z,12Z,15Z,18Z,21Z)-3-Oxotetracosahexaenoyl-CoA (R07937, EC 2.3.1.16, 2.3.1.176). Catalysed by acetyl-CoA acyltransferase 1: acaa1; sterol carrier protein 2: scp2a (125902066).
(5) New starting compound: (6Z,9Z,12Z,15Z,18Z)-Tetracosapentaenoyl-CoA => (2E,6Z,9Z,12Z,15Z,18Z)-Tetracosahexaenoyl-CoA. (6Z,9Z,12Z,15Z,18Z)-Tetracosapentaenoyl-CoA + Oxygen <=> (2E,6Z,9Z,12Z,15Z,18Z)-Tetracosahexaenoyl-CoA + Hydrogen peroxide (R07950, EC 1.3.3.6). Catalysed by acyl-CoA oxidase: acox3, acox1.
(6) (2E,6Z,9Z,12Z,15Z,18Z)-Tetracosahexaenoyl-CoA => (3R,6Z,9Z,12Z,15Z,18Z)-3-Hydroxytetracosapentaenoyl-CoA. (3R,6Z,9Z,12Z,15Z,18Z)-3-Hydroxytetracosapentaenoyl-CoA <=> (2E,6Z,9Z,12Z,15Z,18Z)-Tetracosahexaenoyl-CoA + H2O (R07951, EC 4.2.1.119). Catalysed by (3R)-3-hydroxyacyl-CoA dehydrogenase / 3a,7a,12a-trihydroxy-5b-cholest-24-enoyl-CoA hydratase / enoyl-CoA hydratase 2: hsd17b4.
(7) (3R,6Z,9Z,12Z,15Z,18Z)-3-Hydroxytetracosapentaenoyl-CoA => (6Z,9Z,12Z,15Z,18Z)-3-Oxotetracosapentaenoyl-CoA. (3R,6Z,9Z,12Z,15Z,18Z)-3-Hydroxytetracosapentaenoyl-CoA + NAD+ <=> (6Z,9Z,12Z,15Z,18Z)-3-Oxotetracosapentaenoyl-CoA + NADH + H+ (R07952, EC 1.1.1.-). Catalysed by (3R)-3-hydroxyacyl-CoA dehydrogenase / 3a,7a,12a-trihydroxy-5b-cholest-24-enoyl-CoA hydratase / enoyl-CoA hydratase 2: hsd17b4.
(8) (6Z,9Z,12Z,15Z,18Z)-3-Oxotetracosapentaenoyl-CoA => (4Z,7Z,10Z,13Z,16Z)-Docosapentaenoyl-CoA. (4Z,7Z,10Z,13Z,16Z)-Docosapentaenoyl-CoA + Acetyl-CoA <=> CoA + (6Z,9Z,12Z,15Z,18Z)-3-Oxotetracosapentaenoyl-CoA (R07953, EC 2.3.1.16, 2.3.1.176). Catalysed by acetyl-CoA acyltransferase 1: acaa1; sterol carrier protein 2: scp2a.

Reaction sequence 5
(1) Acetyl-CoA => Malonyl-CoA. ATP + Acetyl-CoA + HCO3- <=> ADP + Orthophosphate + Malonyl-CoA (R00742, EC 6.4.1.2). Catalysed by acetyl-CoA carboxylase / biotin carboxylase 1: acaca (125897833).
(2) Malonyl-CoA => Malonyl-[acyl-carrier protein]. Malonyl-CoA + Acyl-carrier protein <=> CoA + Malonyl-[acyl-carrier protein] (R01626, EC 2.3.1.39, 2.3.1.85). Catalysed by [acyl-carrier-protein] S-malonyltransferase: mcat (125882705); fatty acid synthase, animal type: fasn.
(3) From the substrate of step 1: Acetyl-CoA => Acetyl-[acyl-carrier protein]. Acetyl-CoA + Acyl-carrier protein <=> CoA + Acetyl-[acyl-carrier protein] (R01624, EC 2.3.1.85). Catalysed by fatty acid synthase, animal type: fasn.
(4) Acetyl-[acyl-carrier protein] + Malonyl-[acyl-carrier protein] => Acetoacetyl-[acp]. Reaction R04355 (fasn, oxsm), as in step 1 of reaction sequence 1.

Further reactions
Hexadecanoic acid => Palmitoyl-CoA. ATP + Hexadecanoic acid + CoA <=> AMP + Palmitoyl-CoA + Diphosphate (R01280, EC 6.2.1.3). Catalysed by long-chain-fatty-acid---CoA ligase: acsl5 (125881330), acsl1a (125885400), 125888251, acsl2 (125889802), acsl4a (125894075), 125894630, acsl6 (125898551), acsl3b (125902369); long-chain-fatty-acid---CoA ligase: acsbg1 (125887392), 125890044, acsbg2 (125895834).
Hexadecanoyl-[acp] => Hexadecanoic acid. Hexadecanoyl-[acp] + H2O <=> Acyl-carrier protein + Hexadecanoic acid (R01706, EC 2.3.1.85). Catalysed by fatty acid synthase, animal type: fasn.
Hexadecanoyl-[acp] => 3-Oxostearoyl-[acp]. Hexadecanoyl-[acp] + Malonyl-[acyl-carrier protein] <=> 3-Oxostearoyl-[acp] + Acyl-carrier protein + CO2 (R07762, EC 2.3.1.179, 2.3.1.199). Catalysed by 3-oxoacyl-[acyl-carrier-protein] synthase II: oxsm; elongation of very long chain fatty acids protein 6: 125880397.
Palmitoyl-CoA => 3-Oxostearoyl-CoA. Malonyl-CoA + Palmitoyl-CoA <=> 3-Oxostearoyl-CoA + CoA + CO2 (R07758, EC 2.3.1.199). Catalysed by elongation of very long chain fatty acids protein 6: 125880397.
3-Oxostearoyl-CoA => 3-Hydroxyoctadecanoyl-CoA. 3-Oxostearoyl-CoA + NADPH + H+ <=> 3-Hydroxyoctadecanoyl-CoA + NADP+ (R07759, EC 1.1.1.330). Catalysed by 17beta-estradiol 17-dehydrogenase / very-long-chain 3-oxoacyl-CoA reductase: hsd17b12b (125879853), hsd17b12a (125887436), hsd20b2 (125898067).
3-Hydroxyoctadecanoyl-CoA => (2E)-Octadecenoyl-CoA. 3-Hydroxyoctadecanoyl-CoA <=> (2E)-Octadecenoyl-CoA + H2O (R07760, EC 4.2.1.134). Catalysed by very-long-chain (3R)-3-hydroxyacyl-CoA dehydratase: hacd1 (125881621), hacd4 (125883605), hacd3 (125887376), hacd2 (125899759), 125900402.
(2E)-Octadecenoyl-CoA => Stearoyl-CoA. (2E)-Octadecenoyl-CoA + NADPH + H+ <=> Stearoyl-CoA + NADP+ (R07761, EC 1.3.1.93). Catalysed by very-long-chain enoyl-CoA reductase: tecra (125879780), tecrl2a (125882307), tecrb (125885560).
Links Stearoyl-CoA and Oleoyl-CoA. Stearoyl-CoA + 2 Ferrocytochrome b5 + Oxygen + 2 H+ <=> Oleoyl-CoA + 2 Ferricytochrome b5 + 2 H2O (R02222, EC 1.14.19.1). Catalysed by stearoyl-CoA desaturase (Delta-9 desaturase): scd (125880819), scdb (125903198).
Linoleoyl-CoA => gamma-Linolenoyl-CoA. Linoleoyl-CoA + 2 Ferrocytochrome b5 + Oxygen + 2 H+ <=> gamma-Linolenoyl-CoA + 2 Ferricytochrome b5 + 2 H2O (R03814, EC 1.14.19.3). Catalysed by acyl-CoA 6-desaturase (Delta-6 desaturase): fads2 (125887440).
(9Z,12Z,15Z)-Octadecatrienoyl-CoA => (6Z,9Z,12Z,15Z)-Octadecatetraenoyl-CoA. (9Z,12Z,15Z)-Octadecatrienoyl-CoA + 2 Ferrocytochrome b5 + Oxygen + 2 H+ <=> (6Z,9Z,12Z,15Z)-Octadecatetraenoyl-CoA + 2 Ferricytochrome b5 + 2 H2O (R07933, EC 1.14.19.3). Catalysed by acyl-CoA 6-desaturase (Delta-6 desaturase): fads2.
Oleoyl-CoA => (6Z,9Z)-Octadecadienoyl-CoA. Oleoyl-CoA + 2 Ferrocytochrome b5 + Oxygen + 2 H+ <=> (6Z,9Z)-Octadecadienoyl-CoA + 2 Ferricytochrome b5 + 2 H2O (R12167, EC 1.14.19.3). Catalysed by acyl-CoA 6-desaturase (Delta-6 desaturase): fads2.
L-Palmitoylcarnitine => Palmitoyl-CoA. Palmitoyl-CoA + L-Carnitine <=> CoA + L-Palmitoylcarnitine (R01923, EC 2.3.1.21). Catalysed by carnitine O-palmitoyltransferase 1, liver isoform: cpt1a2b (125879282), 125880516, cpt1b (125887734), cpt1ab (125888105); carnitine O-palmitoyltransferase 2: cpt2 (125896030).
(9Z,12Z,15Z,18Z,21Z)-Tetracosapentaenoyl-CoA => (6Z,9Z,12Z,15Z,18Z,21Z)-Tetracosahexaenoyl-CoA. (9Z,12Z,15Z,18Z,21Z)-Tetracosapentaenoyl-CoA + 2 Ferrocytochrome b5 + Oxygen + 2 H+ <=> (6Z,9Z,12Z,15Z,18Z,21Z)-Tetracosahexaenoyl-CoA + 2 Ferricytochrome b5 + 2 H2O (R11110, EC 1.14.19.3). Catalysed by acyl-CoA 6-desaturase (Delta-6 desaturase): fads2.
(9Z,12Z,15Z,18Z)-Tetracosatetraenoyl-CoA => (6Z,9Z,12Z,15Z,18Z)-Tetracosapentaenoyl-CoA. (9Z,12Z,15Z,18Z)-Tetracosatetraenoyl-CoA + 2 Ferrocytochrome b5 + Oxygen + 2 H+ <=> (6Z,9Z,12Z,15Z,18Z)-Tetracosapentaenoyl-CoA + 2 Ferricytochrome b5 + 2 H2O (R11111, EC 1.14.19.3). Catalysed by acyl-CoA 6-desaturase (Delta-6 desaturase): fads2.
Icosenoyl-CoA => (8Z,11Z)-Icosadienoyl-CoA. Icosenoyl-CoA + 2 Ferrocytochrome b5 + Oxygen + 2 H+ <=> (8Z,11Z)-Icosadienoyl-CoA + 2 Ferricytochrome b5 + 2 H2O (R12168, EC 1.14.19.3). Catalysed by acyl-CoA 6-desaturase (Delta-6 desaturase): fads2.
(11Z,14Z,17Z)-Icosatrienoyl-CoA => (8Z,11Z,14Z,17Z)-Icosatetraenoyl-CoA. (11Z,14Z,17Z)-Icosatrienoyl-CoA + 2 Ferrocytochrome b5 + Oxygen + 2 H+ <=> (8Z,11Z,14Z,17Z)-Icosatetraenoyl-CoA + 2 Ferricytochrome b5 + 2 H2O (R12170, EC 1.14.19.3). Catalysed by acyl-CoA 6-desaturase (Delta-6 desaturase): fads2.
(11Z,14Z)-Icosadienoyl-CoA => 8,11,14-Eicosatrienoyl-CoA. (11Z,14Z)-Icosadienoyl-CoA + 2 Ferrocytochrome b5 + Oxygen + 2 H+ <=> 8,11,14-Eicosatrienoyl-CoA + 2 Ferricytochrome b5 + 2 H2O (R12171, EC 1.14.19.3). Catalysed by acyl-CoA 6-desaturase (Delta-6 desaturase): fads2.
Malonate => Malonyl-CoA. ATP + Malonate + CoA <=> AMP + Diphosphate + Malonyl-CoA (R12300, EC 6.2.1.76, 6.2.1.-). Catalysed by malonyl-CoA/methylmalonyl-CoA synthetase: acsf3 (125904216).

Other genes on the map
elovl5 (125903705): elongation of very long chain fatty acids protein 5 [K10244; EC 2.3.1.199]
elovl1b (125896127): elongation of very long chain fatty acids protein 1 [K10247; EC 2.3.1.199]
elovl1a (125902401): elongation of very long chain fatty acids protein 1 [K10247; EC 2.3.1.199]
elovl4a (125893672): elongation of very long chain fatty acids protein 4a [K10249; EC 2.3.1.199]
125895390: elongation of very long chain fatty acids protein 4-like [K10249; EC 2.3.1.199]
125896751: elongation of very long chain fatty acids protein 4-like [K10249; EC 2.3.1.199]
elovl8a (125901954): ELOVL fatty acid elongase 8a [K10249; EC 2.3.1.199]
elovl7a (125891017): elongation of very long chain fatty acids protein 7 [K10250; EC 2.3.1.199]
hsd17b8 (125905292): 17beta-estradiol 17-dehydrogenase / 3alpha(17beta)-hydroxysteroid dehydrogenase (NAD+) / 3-oxoacyl-[acyl-carrier protein] reductase alpha subunit [K13370; EC 1.1.1.62, 1.1.1.239]

The pathway described above: Fatty acid metabolism - Epinephelus fuscoguttatus (brown-marbled grouper)
KEGG pathway efo01212

Modules complete in this genome
beta-Oxidation, acyl-CoA synthesis (M00086)
Fatty acid elongation in endoplasmic reticulum (M00415)
Fatty acid biosynthesis, initiation (M00082)
Fatty acid biosynthesis, elongation (M00083)
Fatty acid elongation in mitochondria (M00085)
beta-Oxidation (M00087)
beta-Oxidation, peroxisome, VLCFA (M00861)
Fatty acid biosynthesis in mitochondria, animals (M00873)
